Diacylglycerol O-acyltransferase (Diacylglycerol O-acyltransferase 1, DGAT1, UniProt O75907) (part 20 of 91)

Organism: Homo sapiens

Reactions catalysed:
DG(24:0/20:5(5Z,8Z,11Z,14Z,17Z)/0:0) + Docosahexaenoyl-CoA => TG(24:0/20:5(5Z,8Z,11Z,14Z,17Z)/22:6(4Z,7Z,10Z,13Z,16Z,19Z)) + Coenzyme A
DG(24:0/22:5(7Z,10Z,13Z,16Z,19Z)/0:0) + Tetracosanoyl-CoA   => TG(24:0/22:5(7Z,10Z,13Z,16Z,19Z)/24:0) + Coenzyme A
DG(24:0/22:5(7Z,10Z,13Z,16Z,19Z)/0:0) + Myristoleoyl-CoA => TG(24:0/22:5(7Z,10Z,13Z,16Z,19Z)/14:1(9Z)) + Coenzyme A
DG(24:0/22:5(7Z,10Z,13Z,16Z,19Z)/0:0) + Palmitoleyl-CoA => TG(24:0/22:5(7Z,10Z,13Z,16Z,19Z)/16:1(9Z)) + Coenzyme A
DG(24:0/22:5(7Z,10Z,13Z,16Z,19Z)/0:0) + cis-Vaccenoyl-CoA => TG(24:0/22:5(7Z,10Z,13Z,16Z,19Z)/18:1(11Z)) + Coenzyme A
DG(24:0/22:5(7Z,10Z,13Z,16Z,19Z)/0:0) + Oleoyl-CoA => TG(24:0/22:5(7Z,10Z,13Z,16Z,19Z)/18:1(9Z)) + Coenzyme A
DG(24:0/22:5(7Z,10Z,13Z,16Z,19Z)/0:0) + Gondoyl-CoA => TG(24:0/22:5(7Z,10Z,13Z,16Z,19Z)/20:1(11Z)) + Coenzyme A
DG(24:0/22:5(7Z,10Z,13Z,16Z,19Z)/0:0) + Meadoyl-CoA => TG(24:0/22:5(7Z,10Z,13Z,16Z,19Z)/20:3(5Z,8Z,11Z)) + Coenzyme A
DG(24:0/22:5(7Z,10Z,13Z,16Z,19Z)/0:0) + Erucoyl-CoA => TG(24:0/22:5(7Z,10Z,13Z,16Z,19Z)/22:1(13Z)) + Coenzyme A
DG(24:0/22:5(7Z,10Z,13Z,16Z,19Z)/0:0) + Nervonoyl-CoA => TG(24:0/22:5(7Z,10Z,13Z,16Z,19Z)/24:1(15Z)) + Coenzyme A
DG(24:0/22:5(7Z,10Z,13Z,16Z,19Z)/0:0) + Linoleoyl-CoA => TG(24:0/22:5(7Z,10Z,13Z,16Z,19Z)/18:2(9Z,12Z)) + Coenzyme A
DG(24:0/22:5(7Z,10Z,13Z,16Z,19Z)/0:0) + γ-Linolenoyl-CoA => TG(24:0/22:5(7Z,10Z,13Z,16Z,19Z)/18:3(6Z,9Z,12Z)) + Coenzyme A
DG(24:0/22:5(7Z,10Z,13Z,16Z,19Z)/0:0) + Arachidonyl-CoA => TG(24:0/22:5(7Z,10Z,13Z,16Z,19Z)/20:4(5Z,8Z,11Z,14Z)) + Coenzyme A
DG(24:0/22:5(7Z,10Z,13Z,16Z,19Z)/0:0) + Docosadienoyl-CoA => TG(24:0/22:5(7Z,10Z,13Z,16Z,19Z)/22:2(13Z,16Z)) + Coenzyme A
DG(24:0/22:5(7Z,10Z,13Z,16Z,19Z)/0:0) + Adrenoyl-CoA => TG(24:0/22:5(7Z,10Z,13Z,16Z,19Z)/22:4(7Z,10Z,13Z,16Z)) + Coenzyme A
DG(24:0/22:5(7Z,10Z,13Z,16Z,19Z)/0:0) + Osbondoyl-CoA => TG(24:0/22:5(7Z,10Z,13Z,16Z,19Z)/22:5(4Z,7Z,10Z,13Z,16Z)) + Coenzyme A
DG(24:0/22:5(7Z,10Z,13Z,16Z,19Z)/0:0) + α-Linolenoyl-CoA => TG(24:0/22:5(7Z,10Z,13Z,16Z,19Z)/18:3(9Z,12Z,15Z)) + Coenzyme A
DG(24:0/22:5(7Z,10Z,13Z,16Z,19Z)/0:0) + Stearidonoyl-CoA => TG(24:0/22:5(7Z,10Z,13Z,16Z,19Z)/18:4(6Z,9Z,12Z,15Z)) + Coenzyme A
DG(24:0/22:5(7Z,10Z,13Z,16Z,19Z)/0:0) + Eicosatetraenoyl-CoA => TG(24:0/22:5(7Z,10Z,13Z,16Z,19Z)/20:4(8Z,11Z,14Z,17Z)) + Coenzyme A
DG(24:0/22:5(7Z,10Z,13Z,16Z,19Z)/0:0) + Eicosapentaenoyl-CoA => TG(24:0/22:5(7Z,10Z,13Z,16Z,19Z)/20:5(5Z,8Z,11Z,14Z,17Z)) + Coenzyme A
DG(24:0/22:5(7Z,10Z,13Z,16Z,19Z)/0:0) + Clupanodonoyl-CoA => TG(24:0/22:5(7Z,10Z,13Z,16Z,19Z)/22:5(7Z,10Z,13Z,16Z,19Z)) + Coenzyme A
DG(24:0/22:5(7Z,10Z,13Z,16Z,19Z)/0:0) + Docosahexaenoyl-CoA => TG(24:0/22:5(7Z,10Z,13Z,16Z,19Z)/22:6(4Z,7Z,10Z,13Z,16Z,19Z)) + Coenzyme A
DG(24:0/22:6(4Z,7Z,10Z,13Z,16Z,19Z)/0:0) + Tetracosanoyl-CoA   => TG(24:0/22:6(4Z,7Z,10Z,13Z,16Z,19Z)/24:0) + Coenzyme A
DG(24:0/22:6(4Z,7Z,10Z,13Z,16Z,19Z)/0:0) + Myristoleoyl-CoA => TG(24:0/22:6(4Z,7Z,10Z,13Z,16Z,19Z)/14:1(9Z)) + Coenzyme A
DG(24:0/22:6(4Z,7Z,10Z,13Z,16Z,19Z)/0:0) + Palmitoleyl-CoA => TG(24:0/22:6(4Z,7Z,10Z,13Z,16Z,19Z)/16:1(9Z)) + Coenzyme A
DG(24:0/22:6(4Z,7Z,10Z,13Z,16Z,19Z)/0:0) + cis-Vaccenoyl-CoA => TG(24:0/22:6(4Z,7Z,10Z,13Z,16Z,19Z)/18:1(11Z)) + Coenzyme A
DG(24:0/22:6(4Z,7Z,10Z,13Z,16Z,19Z)/0:0) + Oleoyl-CoA => TG(24:0/22:6(4Z,7Z,10Z,13Z,16Z,19Z)/18:1(9Z)) + Coenzyme A
DG(24:0/22:6(4Z,7Z,10Z,13Z,16Z,19Z)/0:0) + Gondoyl-CoA => TG(24:0/22:6(4Z,7Z,10Z,13Z,16Z,19Z)/20:1(11Z)) + Coenzyme A
DG(24:0/22:6(4Z,7Z,10Z,13Z,16Z,19Z)/0:0) + Meadoyl-CoA => TG(24:0/22:6(4Z,7Z,10Z,13Z,16Z,19Z)/20:3(5Z,8Z,11Z)) + Coenzyme A
DG(24:0/22:6(4Z,7Z,10Z,13Z,16Z,19Z)/0:0) + Erucoyl-CoA => TG(24:0/22:6(4Z,7Z,10Z,13Z,16Z,19Z)/22:1(13Z)) + Coenzyme A
DG(24:0/22:6(4Z,7Z,10Z,13Z,16Z,19Z)/0:0) + Nervonoyl-CoA => TG(24:0/22:6(4Z,7Z,10Z,13Z,16Z,19Z)/24:1(15Z)) + Coenzyme A
DG(24:0/22:6(4Z,7Z,10Z,13Z,16Z,19Z)/0:0) + Linoleoyl-CoA => TG(24:0/22:6(4Z,7Z,10Z,13Z,16Z,19Z)/18:2(9Z,12Z)) + Coenzyme A
DG(24:0/22:6(4Z,7Z,10Z,13Z,16Z,19Z)/0:0) + γ-Linolenoyl-CoA => TG(24:0/22:6(4Z,7Z,10Z,13Z,16Z,19Z)/18:3(6Z,9Z,12Z)) + Coenzyme A
DG(24:0/22:6(4Z,7Z,10Z,13Z,16Z,19Z)/0:0) + Arachidonyl-CoA => TG(24:0/22:6(4Z,7Z,10Z,13Z,16Z,19Z)/20:4(5Z,8Z,11Z,14Z)) + Coenzyme A
DG(24:0/22:6(4Z,7Z,10Z,13Z,16Z,19Z)/0:0) + Docosadienoyl-CoA => TG(24:0/22:6(4Z,7Z,10Z,13Z,16Z,19Z)/22:2(13Z,16Z)) + Coenzyme A
DG(24:0/22:6(4Z,7Z,10Z,13Z,16Z,19Z)/0:0) + Adrenoyl-CoA => TG(24:0/22:6(4Z,7Z,10Z,13Z,16Z,19Z)/22:4(7Z,10Z,13Z,16Z)) + Coenzyme A
DG(24:0/22:6(4Z,7Z,10Z,13Z,16Z,19Z)/0:0) + Osbondoyl-CoA => TG(24:0/22:6(4Z,7Z,10Z,13Z,16Z,19Z)/22:5(4Z,7Z,10Z,13Z,16Z)) + Coenzyme A
DG(24:0/22:6(4Z,7Z,10Z,13Z,16Z,19Z)/0:0) + α-Linolenoyl-CoA => TG(24:0/22:6(4Z,7Z,10Z,13Z,16Z,19Z)/18:3(9Z,12Z,15Z)) + Coenzyme A
DG(24:0/22:6(4Z,7Z,10Z,13Z,16Z,19Z)/0:0) + Stearidonoyl-CoA => TG(24:0/22:6(4Z,7Z,10Z,13Z,16Z,19Z)/18:4(6Z,9Z,12Z,15Z)) + Coenzyme A
DG(24:0/22:6(4Z,7Z,10Z,13Z,16Z,19Z)/0:0) + Eicosatetraenoyl-CoA => TG(24:0/22:6(4Z,7Z,10Z,13Z,16Z,19Z)/20:4(8Z,11Z,14Z,17Z)) + Coenzyme A
DG(24:0/22:6(4Z,7Z,10Z,13Z,16Z,19Z)/0:0) + Eicosapentaenoyl-CoA => TG(24:0/22:6(4Z,7Z,10Z,13Z,16Z,19Z)/20:5(5Z,8Z,11Z,14Z,17Z)) + Coenzyme A
DG(24:0/22:6(4Z,7Z,10Z,13Z,16Z,19Z)/0:0) + Clupanodonoyl-CoA => TG(24:0/22:6(4Z,7Z,10Z,13Z,16Z,19Z)/22:5(7Z,10Z,13Z,16Z,19Z)) + Coenzyme A
DG(24:0/22:6(4Z,7Z,10Z,13Z,16Z,19Z)/0:0) + Docosahexaenoyl-CoA => TG(24:0/22:6(4Z,7Z,10Z,13Z,16Z,19Z)/22:6(4Z,7Z,10Z,13Z,16Z,19Z)) + Coenzyme A
DG(14:1(9Z)/14:0/0:0) + Myristoleoyl-CoA => TG(14:1(9Z)/14:0/14:1(9Z)) + Coenzyme A
DG(14:1(9Z)/14:0/0:0) + Palmitoleyl-CoA => TG(14:1(9Z)/14:0/16:1(9Z)) + Coenzyme A
DG(14:1(9Z)/14:0/0:0) + cis-Vaccenoyl-CoA => TG(14:1(9Z)/14:0/18:1(11Z)) + Coenzyme A
DG(14:1(9Z)/14:0/0:0) + Oleoyl-CoA => TG(14:1(9Z)/14:0/18:1(9Z)) + Coenzyme A
DG(14:1(9Z)/14:0/0:0) + Gondoyl-CoA => TG(14:1(9Z)/14:0/20:1(11Z)) + Coenzyme A
DG(14:1(9Z)/14:0/0:0) + Meadoyl-CoA => TG(14:1(9Z)/14:0/20:3(5Z,8Z,11Z)) + Coenzyme A
DG(14:1(9Z)/14:0/0:0) + Erucoyl-CoA => TG(14:1(9Z)/14:0/22:1(13Z)) + Coenzyme A
DG(14:1(9Z)/14:0/0:0) + Nervonoyl-CoA => TG(14:1(9Z)/14:0/24:1(15Z)) + Coenzyme A
DG(14:1(9Z)/14:0/0:0) + Linoleoyl-CoA => TG(14:1(9Z)/14:0/18:2(9Z,12Z)) + Coenzyme A
DG(14:1(9Z)/14:0/0:0) + γ-Linolenoyl-CoA => TG(14:1(9Z)/14:0/18:3(6Z,9Z,12Z)) + Coenzyme A
DG(14:1(9Z)/14:0/0:0) + Arachidonyl-CoA => TG(14:1(9Z)/14:0/20:4(5Z,8Z,11Z,14Z)) + Coenzyme A
DG(14:1(9Z)/14:0/0:0) + Docosadienoyl-CoA => TG(14:1(9Z)/14:0/22:2(13Z,16Z)) + Coenzyme A
DG(14:1(9Z)/14:0/0:0) + Adrenoyl-CoA => TG(14:1(9Z)/14:0/22:4(7Z,10Z,13Z,16Z)) + Coenzyme A
DG(14:1(9Z)/14:0/0:0) + Osbondoyl-CoA => TG(14:1(9Z)/14:0/22:5(4Z,7Z,10Z,13Z,16Z)) + Coenzyme A
DG(14:1(9Z)/14:0/0:0) + α-Linolenoyl-CoA => TG(14:1(9Z)/14:0/18:3(9Z,12Z,15Z)) + Coenzyme A
DG(14:1(9Z)/14:0/0:0) + Stearidonoyl-CoA => TG(14:1(9Z)/14:0/18:4(6Z,9Z,12Z,15Z)) + Coenzyme A
DG(14:1(9Z)/14:0/0:0) + Eicosatetraenoyl-CoA => TG(14:1(9Z)/14:0/20:4(8Z,11Z,14Z,17Z)) + Coenzyme A
DG(14:1(9Z)/14:0/0:0) + Eicosapentaenoyl-CoA => TG(14:1(9Z)/14:0/20:5(5Z,8Z,11Z,14Z,17Z)) + Coenzyme A
DG(14:1(9Z)/14:0/0:0) + Clupanodonoyl-CoA => TG(14:1(9Z)/14:0/22:5(7Z,10Z,13Z,16Z,19Z)) + Coenzyme A
DG(14:1(9Z)/14:0/0:0) + Docosahexaenoyl-CoA => TG(14:1(9Z)/14:0/22:6(4Z,7Z,10Z,13Z,16Z,19Z)) + Coenzyme A
DG(14:1(9Z)/15:0/0:0) + Myristoleoyl-CoA => TG(14:1(9Z)/15:0/14:1(9Z)) + Coenzyme A
DG(14:1(9Z)/15:0/0:0) + Palmitoleyl-CoA => TG(14:1(9Z)/15:0/16:1(9Z)) + Coenzyme A
DG(14:1(9Z)/15:0/0:0) + cis-Vaccenoyl-CoA => TG(14:1(9Z)/15:0/18:1(11Z)) + Coenzyme A
DG(14:1(9Z)/15:0/0:0) + Oleoyl-CoA => TG(14:1(9Z)/15:0/18:1(9Z)) + Coenzyme A
DG(14:1(9Z)/15:0/0:0) + Gondoyl-CoA => TG(14:1(9Z)/15:0/20:1(11Z)) + Coenzyme A
DG(14:1(9Z)/15:0/0:0) + Meadoyl-CoA => TG(14:1(9Z)/15:0/20:3(5Z,8Z,11Z)) + Coenzyme A
DG(14:1(9Z)/15:0/0:0) + Erucoyl-CoA => TG(14:1(9Z)/15:0/22:1(13Z)) + Coenzyme A
DG(14:1(9Z)/15:0/0:0) + Nervonoyl-CoA => TG(14:1(9Z)/15:0/24:1(15Z)) + Coenzyme A
DG(14:1(9Z)/15:0/0:0) + Linoleoyl-CoA => TG(14:1(9Z)/15:0/18:2(9Z,12Z)) + Coenzyme A
DG(14:1(9Z)/15:0/0:0) + γ-Linolenoyl-CoA => TG(14:1(9Z)/15:0/18:3(6Z,9Z,12Z)) + Coenzyme A
DG(14:1(9Z)/15:0/0:0) + Arachidonyl-CoA => TG(14:1(9Z)/15:0/20:4(5Z,8Z,11Z,14Z)) + Coenzyme A
DG(14:1(9Z)/15:0/0:0) + Docosadienoyl-CoA => TG(14:1(9Z)/15:0/22:2(13Z,16Z)) + Coenzyme A
DG(14:1(9Z)/15:0/0:0) + Adrenoyl-CoA => TG(14:1(9Z)/15:0/22:4(7Z,10Z,13Z,16Z)) + Coenzyme A
DG(14:1(9Z)/15:0/0:0) + Osbondoyl-CoA => TG(14:1(9Z)/15:0/22:5(4Z,7Z,10Z,13Z,16Z)) + Coenzyme A
DG(14:1(9Z)/15:0/0:0) + α-Linolenoyl-CoA => TG(14:1(9Z)/15:0/18:3(9Z,12Z,15Z)) + Coenzyme A
DG(14:1(9Z)/15:0/0:0) + Stearidonoyl-CoA => TG(14:1(9Z)/15:0/18:4(6Z,9Z,12Z,15Z)) + Coenzyme A
DG(14:1(9Z)/15:0/0:0) + Eicosatetraenoyl-CoA => TG(14:1(9Z)/15:0/20:4(8Z,11Z,14Z,17Z)) + Coenzyme A
DG(14:1(9Z)/15:0/0:0) + Eicosapentaenoyl-CoA => TG(14:1(9Z)/15:0/20:5(5Z,8Z,11Z,14Z,17Z)) + Coenzyme A
DG(14:1(9Z)/15:0/0:0) + Clupanodonoyl-CoA => TG(14:1(9Z)/15:0/22:5(7Z,10Z,13Z,16Z,19Z)) + Coenzyme A
DG(14:1(9Z)/15:0/0:0) + Docosahexaenoyl-CoA => TG(14:1(9Z)/15:0/22:6(4Z,7Z,10Z,13Z,16Z,19Z)) + Coenzyme A
DG(14:1(9Z)/16:0/0:0) + Myristoleoyl-CoA => TG(14:1(9Z)/16:0/14:1(9Z)) + Coenzyme A
DG(14:1(9Z)/16:0/0:0) + Palmitoleyl-CoA => TG(14:1(9Z)/16:0/16:1(9Z)) + Coenzyme A
DG(14:1(9Z)/16:0/0:0) + cis-Vaccenoyl-CoA => TG(14:1(9Z)/16:0/18:1(11Z)) + Coenzyme A
DG(14:1(9Z)/16:0/0:0) + Oleoyl-CoA => TG(14:1(9Z)/16:0/18:1(9Z)) + Coenzyme A
DG(14:1(9Z)/16:0/0:0) + Gondoyl-CoA => TG(14:1(9Z)/16:0/20:1(11Z)) + Coenzyme A
DG(14:1(9Z)/16:0/0:0) + Meadoyl-CoA => TG(14:1(9Z)/16:0/20:3(5Z,8Z,11Z)) + Coenzyme A
DG(14:1(9Z)/16:0/0:0) + Erucoyl-CoA => TG(14:1(9Z)/16:0/22:1(13Z)) + Coenzyme A
DG(14:1(9Z)/16:0/0:0) + Nervonoyl-CoA => TG(14:1(9Z)/16:0/24:1(15Z)) + Coenzyme A
DG(14:1(9Z)/16:0/0:0) + Linoleoyl-CoA => TG(14:1(9Z)/16:0/18:2(9Z,12Z)) + Coenzyme A
DG(14:1(9Z)/16:0/0:0) + γ-Linolenoyl-CoA => TG(14:1(9Z)/16:0/18:3(6Z,9Z,12Z)) + Coenzyme A
DG(14:1(9Z)/16:0/0:0) + Arachidonyl-CoA => TG(14:1(9Z)/16:0/20:4(5Z,8Z,11Z,14Z)) + Coenzyme A
DG(14:1(9Z)/16:0/0:0) + Docosadienoyl-CoA => TG(14:1(9Z)/16:0/22:2(13Z,16Z)) + Coenzyme A
DG(14:1(9Z)/16:0/0:0) + Adrenoyl-CoA => TG(14:1(9Z)/16:0/22:4(7Z,10Z,13Z,16Z)) + Coenzyme A
DG(14:1(9Z)/16:0/0:0) + Osbondoyl-CoA => TG(14:1(9Z)/16:0/22:5(4Z,7Z,10Z,13Z,16Z)) + Coenzyme A
DG(14:1(9Z)/16:0/0:0) + α-Linolenoyl-CoA => TG(14:1(9Z)/16:0/18:3(9Z,12Z,15Z)) + Coenzyme A
DG(14:1(9Z)/16:0/0:0) + Stearidonoyl-CoA => TG(14:1(9Z)/16:0/18:4(6Z,9Z,12Z,15Z)) + Coenzyme A
DG(14:1(9Z)/16:0/0:0) + Eicosatetraenoyl-CoA => TG(14:1(9Z)/16:0/20:4(8Z,11Z,14Z,17Z)) + Coenzyme A
DG(14:1(9Z)/16:0/0:0) + Eicosapentaenoyl-CoA => TG(14:1(9Z)/16:0/20:5(5Z,8Z,11Z,14Z,17Z)) + Coenzyme A
DG(14:1(9Z)/16:0/0:0) + Clupanodonoyl-CoA => TG(14:1(9Z)/16:0/22:5(7Z,10Z,13Z,16Z,19Z)) + Coenzyme A
DG(14:1(9Z)/16:0/0:0) + Docosahexaenoyl-CoA => TG(14:1(9Z)/16:0/22:6(4Z,7Z,10Z,13Z,16Z,19Z)) + Coenzyme A
DG(14:1(9Z)/18:0/0:0) + Myristoleoyl-CoA => TG(14:1(9Z)/18:0/14:1(9Z)) + Coenzyme A
DG(14:1(9Z)/18:0/0:0) + Palmitoleyl-CoA => TG(14:1(9Z)/18:0/16:1(9Z)) + Coenzyme A
DG(14:1(9Z)/18:0/0:0) + cis-Vaccenoyl-CoA => TG(14:1(9Z)/18:0/18:1(11Z)) + Coenzyme A
DG(14:1(9Z)/18:0/0:0) + Oleoyl-CoA => TG(14:1(9Z)/18:0/18:1(9Z)) + Coenzyme A
DG(14:1(9Z)/18:0/0:0) + Gondoyl-CoA => TG(14:1(9Z)/18:0/20:1(11Z)) + Coenzyme A
DG(14:1(9Z)/18:0/0:0) + Meadoyl-CoA => TG(14:1(9Z)/18:0/20:3(5Z,8Z,11Z)) + Coenzyme A
DG(14:1(9Z)/18:0/0:0) + Erucoyl-CoA => TG(14:1(9Z)/18:0/22:1(13Z)) + Coenzyme A
DG(14:1(9Z)/18:0/0:0) + Nervonoyl-CoA => TG(14:1(9Z)/18:0/24:1(15Z)) + Coenzyme A
DG(14:1(9Z)/18:0/0:0) + Linoleoyl-CoA => TG(14:1(9Z)/18:0/18:2(9Z,12Z)) + Coenzyme A
DG(14:1(9Z)/18:0/0:0) + γ-Linolenoyl-CoA => TG(14:1(9Z)/18:0/18:3(6Z,9Z,12Z)) + Coenzyme A
DG(14:1(9Z)/18:0/0:0) + Arachidonyl-CoA => TG(14:1(9Z)/18:0/20:4(5Z,8Z,11Z,14Z)) + Coenzyme A
DG(14:1(9Z)/18:0/0:0) + Docosadienoyl-CoA => TG(14:1(9Z)/18:0/22:2(13Z,16Z)) + Coenzyme A
DG(14:1(9Z)/18:0/0:0) + Adrenoyl-CoA => TG(14:1(9Z)/18:0/22:4(7Z,10Z,13Z,16Z)) + Coenzyme A
DG(14:1(9Z)/18:0/0:0) + Osbondoyl-CoA => TG(14:1(9Z)/18:0/22:5(4Z,7Z,10Z,13Z,16Z)) + Coenzyme A
DG(14:1(9Z)/18:0/0:0) + α-Linolenoyl-CoA => TG(14:1(9Z)/18:0/18:3(9Z,12Z,15Z)) + Coenzyme A
DG(14:1(9Z)/18:0/0:0) + Stearidonoyl-CoA => TG(14:1(9Z)/18:0/18:4(6Z,9Z,12Z,15Z)) + Coenzyme A
DG(14:1(9Z)/18:0/0:0) + Eicosatetraenoyl-CoA => TG(14:1(9Z)/18:0/20:4(8Z,11Z,14Z,17Z)) + Coenzyme A
DG(14:1(9Z)/18:0/0:0) + Eicosapentaenoyl-CoA => TG(14:1(9Z)/18:0/20:5(5Z,8Z,11Z,14Z,17Z)) + Coenzyme A
DG(14:1(9Z)/18:0/0:0) + Clupanodonoyl-CoA => TG(14:1(9Z)/18:0/22:5(7Z,10Z,13Z,16Z,19Z)) + Coenzyme A
DG(14:1(9Z)/18:0/0:0) + Docosahexaenoyl-CoA => TG(14:1(9Z)/18:0/22:6(4Z,7Z,10Z,13Z,16Z,19Z)) + Coenzyme A
DG(14:1(9Z)/20:0/0:0) + Myristoleoyl-CoA => TG(14:1(9Z)/20:0/14:1(9Z)) + Coenzyme A
DG(14:1(9Z)/20:0/0:0) + Palmitoleyl-CoA => TG(14:1(9Z)/20:0/16:1(9Z)) + Coenzyme A
DG(14:1(9Z)/20:0/0:0) + cis-Vaccenoyl-CoA => TG(14:1(9Z)/20:0/18:1(11Z)) + Coenzyme A
DG(14:1(9Z)/20:0/0:0) + Oleoyl-CoA => TG(14:1(9Z)/20:0/18:1(9Z)) + Coenzyme A
DG(14:1(9Z)/20:0/0:0) + Gondoyl-CoA => TG(14:1(9Z)/20:0/20:1(11Z)) + Coenzyme A
DG(14:1(9Z)/20:0/0:0) + Meadoyl-CoA => TG(14:1(9Z)/20:0/20:3(5Z,8Z,11Z)) + Coenzyme A
DG(14:1(9Z)/20:0/0:0) + Erucoyl-CoA => TG(14:1(9Z)/20:0/22:1(13Z)) + Coenzyme A
DG(14:1(9Z)/20:0/0:0) + Nervonoyl-CoA => TG(14:1(9Z)/20:0/24:1(15Z)) + Coenzyme A
DG(14:1(9Z)/20:0/0:0) + Linoleoyl-CoA => TG(14:1(9Z)/20:0/18:2(9Z,12Z)) + Coenzyme A
DG(14:1(9Z)/20:0/0:0) + γ-Linolenoyl-CoA => TG(14:1(9Z)/20:0/18:3(6Z,9Z,12Z)) + Coenzyme A
DG(14:1(9Z)/20:0/0:0) + Arachidonyl-CoA => TG(14:1(9Z)/20:0/20:4(5Z,8Z,11Z,14Z)) + Coenzyme A
DG(14:1(9Z)/20:0/0:0) + Docosadienoyl-CoA => TG(14:1(9Z)/20:0/22:2(13Z,16Z)) + Coenzyme A
DG(14:1(9Z)/20:0/0:0) + Adrenoyl-CoA => TG(14:1(9Z)/20:0/22:4(7Z,10Z,13Z,16Z)) + Coenzyme A
DG(14:1(9Z)/20:0/0:0) + Osbondoyl-CoA => TG(14:1(9Z)/20:0/22:5(4Z,7Z,10Z,13Z,16Z)) + Coenzyme A
DG(14:1(9Z)/20:0/0:0) + α-Linolenoyl-CoA => TG(14:1(9Z)/20:0/18:3(9Z,12Z,15Z)) + Coenzyme A
DG(14:1(9Z)/20:0/0:0) + Stearidonoyl-CoA => TG(14:1(9Z)/20:0/18:4(6Z,9Z,12Z,15Z)) + Coenzyme A
DG(14:1(9Z)/20:0/0:0) + Eicosatetraenoyl-CoA => TG(14:1(9Z)/20:0/20:4(8Z,11Z,14Z,17Z)) + Coenzyme A
DG(14:1(9Z)/20:0/0:0) + Eicosapentaenoyl-CoA => TG(14:1(9Z)/20:0/20:5(5Z,8Z,11Z,14Z,17Z)) + Coenzyme A
DG(14:1(9Z)/20:0/0:0) + Clupanodonoyl-CoA => TG(14:1(9Z)/20:0/22:5(7Z,10Z,13Z,16Z,19Z)) + Coenzyme A
DG(14:1(9Z)/20:0/0:0) + Docosahexaenoyl-CoA => TG(14:1(9Z)/20:0/22:6(4Z,7Z,10Z,13Z,16Z,19Z)) + Coenzyme A
DG(14:1(9Z)/22:0/0:0) + Myristoleoyl-CoA => TG(14:1(9Z)/22:0/14:1(9Z)) + Coenzyme A
DG(14:1(9Z)/22:0/0:0) + Palmitoleyl-CoA => TG(14:1(9Z)/22:0/16:1(9Z)) + Coenzyme A
DG(14:1(9Z)/22:0/0:0) + cis-Vaccenoyl-CoA => TG(14:1(9Z)/22:0/18:1(11Z)) + Coenzyme A
DG(14:1(9Z)/22:0/0:0) + Oleoyl-CoA => TG(14:1(9Z)/22:0/18:1(9Z)) + Coenzyme A
DG(14:1(9Z)/22:0/0:0) + Gondoyl-CoA => TG(14:1(9Z)/22:0/20:1(11Z)) + Coenzyme A
DG(14:1(9Z)/22:0/0:0) + Meadoyl-CoA => TG(14:1(9Z)/22:0/20:3(5Z,8Z,11Z)) + Coenzyme A
DG(14:1(9Z)/22:0/0:0) + Erucoyl-CoA => TG(14:1(9Z)/22:0/22:1(13Z)) + Coenzyme A
DG(14:1(9Z)/22:0/0:0) + Nervonoyl-CoA => TG(14:1(9Z)/22:0/24:1(15Z)) + Coenzyme A
DG(14:1(9Z)/22:0/0:0) + Linoleoyl-CoA => TG(14:1(9Z)/22:0/18:2(9Z,12Z)) + Coenzyme A
DG(14:1(9Z)/22:0/0:0) + γ-Linolenoyl-CoA => TG(14:1(9Z)/22:0/18:3(6Z,9Z,12Z)) + Coenzyme A
DG(14:1(9Z)/22:0/0:0) + Arachidonyl-CoA => TG(14:1(9Z)/22:0/20:4(5Z,8Z,11Z,14Z)) + Coenzyme A
DG(14:1(9Z)/22:0/0:0) + Docosadienoyl-CoA => TG(14:1(9Z)/22:0/22:2(13Z,16Z)) + Coenzyme A
DG(14:1(9Z)/22:0/0:0) + Adrenoyl-CoA => TG(14:1(9Z)/22:0/22:4(7Z,10Z,13Z,16Z)) + Coenzyme A
DG(14:1(9Z)/22:0/0:0) + Osbondoyl-CoA => TG(14:1(9Z)/22:0/22:5(4Z,7Z,10Z,13Z,16Z)) + Coenzyme A
DG(14:1(9Z)/22:0/0:0) + α-Linolenoyl-CoA => TG(14:1(9Z)/22:0/18:3(9Z,12Z,15Z)) + Coenzyme A
DG(14:1(9Z)/22:0/0:0) + Stearidonoyl-CoA => TG(14:1(9Z)/22:0/18:4(6Z,9Z,12Z,15Z)) + Coenzyme A
DG(14:1(9Z)/22:0/0:0) + Eicosatetraenoyl-CoA => TG(14:1(9Z)/22:0/20:4(8Z,11Z,14Z,17Z)) + Coenzyme A
DG(14:1(9Z)/22:0/0:0) + Eicosapentaenoyl-CoA => TG(14:1(9Z)/22:0/20:5(5Z,8Z,11Z,14Z,17Z)) + Coenzyme A
DG(14:1(9Z)/22:0/0:0) + Clupanodonoyl-CoA => TG(14:1(9Z)/22:0/22:5(7Z,10Z,13Z,16Z,19Z)) + Coenzyme A
DG(14:1(9Z)/22:0/0:0) + Docosahexaenoyl-CoA => TG(14:1(9Z)/22:0/22:6(4Z,7Z,10Z,13Z,16Z,19Z)) + Coenzyme A
DG(14:1(9Z)/24:0/0:0) + Myristoleoyl-CoA => TG(14:1(9Z)/24:0/14:1(9Z)) + Coenzyme A
DG(14:1(9Z)/24:0/0:0) + Palmitoleyl-CoA => TG(14:1(9Z)/24:0/16:1(9Z)) + Coenzyme A
DG(14:1(9Z)/24:0/0:0) + cis-Vaccenoyl-CoA => TG(14:1(9Z)/24:0/18:1(11Z)) + Coenzyme A
DG(14:1(9Z)/24:0/0:0) + Oleoyl-CoA => TG(14:1(9Z)/24:0/18:1(9Z)) + Coenzyme A
DG(14:1(9Z)/24:0/0:0) + Gondoyl-CoA => TG(14:1(9Z)/24:0/20:1(11Z)) + Coenzyme A
DG(14:1(9Z)/24:0/0:0) + Meadoyl-CoA => TG(14:1(9Z)/24:0/20:3(5Z,8Z,11Z)) + Coenzyme A
DG(14:1(9Z)/24:0/0:0) + Erucoyl-CoA => TG(14:1(9Z)/24:0/22:1(13Z)) + Coenzyme A
DG(14:1(9Z)/24:0/0:0) + Nervonoyl-CoA => TG(14:1(9Z)/24:0/24:1(15Z)) + Coenzyme A
DG(14:1(9Z)/24:0/0:0) + Linoleoyl-CoA => TG(14:1(9Z)/24:0/18:2(9Z,12Z)) + Coenzyme A
DG(14:1(9Z)/24:0/0:0) + γ-Linolenoyl-CoA => TG(14:1(9Z)/24:0/18:3(6Z,9Z,12Z)) + Coenzyme A
DG(14:1(9Z)/24:0/0:0) + Arachidonyl-CoA => TG(14:1(9Z)/24:0/20:4(5Z,8Z,11Z,14Z)) + Coenzyme A
DG(14:1(9Z)/24:0/0:0) + Docosadienoyl-CoA => TG(14:1(9Z)/24:0/22:2(13Z,16Z)) + Coenzyme A
DG(14:1(9Z)/24:0/0:0) + Adrenoyl-CoA => TG(14:1(9Z)/24:0/22:4(7Z,10Z,13Z,16Z)) + Coenzyme A
DG(14:1(9Z)/24:0/0:0) + Osbondoyl-CoA => TG(14:1(9Z)/24:0/22:5(4Z,7Z,10Z,13Z,16Z)) + Coenzyme A
DG(14:1(9Z)/24:0/0:0) + α-Linolenoyl-CoA => TG(14:1(9Z)/24:0/18:3(9Z,12Z,15Z)) + Coenzyme A
DG(14:1(9Z)/24:0/0:0) + Stearidonoyl-CoA => TG(14:1(9Z)/24:0/18:4(6Z,9Z,12Z,15Z)) + Coenzyme A
DG(14:1(9Z)/24:0/0:0) + Eicosatetraenoyl-CoA => TG(14:1(9Z)/24:0/20:4(8Z,11Z,14Z,17Z)) + Coenzyme A
DG(14:1(9Z)/24:0/0:0) + Eicosapentaenoyl-CoA => TG(14:1(9Z)/24:0/20:5(5Z,8Z,11Z,14Z,17Z)) + Coenzyme A
DG(14:1(9Z)/24:0/0:0) + Clupanodonoyl-CoA => TG(14:1(9Z)/24:0/22:5(7Z,10Z,13Z,16Z,19Z)) + Coenzyme A
DG(14:1(9Z)/24:0/0:0) + Docosahexaenoyl-CoA => TG(14:1(9Z)/24:0/22:6(4Z,7Z,10Z,13Z,16Z,19Z)) + Coenzyme A
DG(14:1(9Z)/14:1(9Z)/0:0) + Myristoleoyl-CoA => TG(14:1(9Z)/14:1(9Z)/14:1(9Z)) + Coenzyme A
DG(14:1(9Z)/14:1(9Z)/0:0) + Palmitoleyl-CoA => TG(14:1(9Z)/14:1(9Z)/16:1(9Z)) + Coenzyme A
DG(14:1(9Z)/14:1(9Z)/0:0) + cis-Vaccenoyl-CoA => TG(14:1(9Z)/14:1(9Z)/18:1(11Z)) + Coenzyme A
DG(14:1(9Z)/14:1(9Z)/0:0) + Oleoyl-CoA => TG(14:1(9Z)/14:1(9Z)/18:1(9Z)) + Coenzyme A
DG(14:1(9Z)/14:1(9Z)/0:0) + Gondoyl-CoA => TG(14:1(9Z)/14:1(9Z)/20:1(11Z)) + Coenzyme A
DG(14:1(9Z)/14:1(9Z)/0:0) + Meadoyl-CoA => TG(14:1(9Z)/14:1(9Z)/20:3(5Z,8Z,11Z)) + Coenzyme A
DG(14:1(9Z)/14:1(9Z)/0:0) + Erucoyl-CoA => TG(14:1(9Z)/14:1(9Z)/22:1(13Z)) + Coenzyme A
DG(14:1(9Z)/14:1(9Z)/0:0) + Nervonoyl-CoA => TG(14:1(9Z)/14:1(9Z)/24:1(15Z)) + Coenzyme A
DG(14:1(9Z)/14:1(9Z)/0:0) + Linoleoyl-CoA => TG(14:1(9Z)/14:1(9Z)/18:2(9Z,12Z)) + Coenzyme A
DG(14:1(9Z)/14:1(9Z)/0:0) + γ-Linolenoyl-CoA => TG(14:1(9Z)/14:1(9Z)/18:3(6Z,9Z,12Z)) + Coenzyme A
DG(14:1(9Z)/14:1(9Z)/0:0) + Arachidonyl-CoA => TG(14:1(9Z)/14:1(9Z)/20:4(5Z,8Z,11Z,14Z)) + Coenzyme A
DG(14:1(9Z)/14:1(9Z)/0:0) + Docosadienoyl-CoA => TG(14:1(9Z)/14:1(9Z)/22:2(13Z,16Z)) + Coenzyme A
DG(14:1(9Z)/14:1(9Z)/0:0) + Adrenoyl-CoA => TG(14:1(9Z)/14:1(9Z)/22:4(7Z,10Z,13Z,16Z)) + Coenzyme A
DG(14:1(9Z)/14:1(9Z)/0:0) + Osbondoyl-CoA => TG(14:1(9Z)/14:1(9Z)/22:5(4Z,7Z,10Z,13Z,16Z)) + Coenzyme A
DG(14:1(9Z)/14:1(9Z)/0:0) + α-Linolenoyl-CoA => TG(14:1(9Z)/14:1(9Z)/18:3(9Z,12Z,15Z)) + Coenzyme A
DG(14:1(9Z)/14:1(9Z)/0:0) + Stearidonoyl-CoA => TG(14:1(9Z)/14:1(9Z)/18:4(6Z,9Z,12Z,15Z)) + Coenzyme A
DG(14:1(9Z)/14:1(9Z)/0:0) + Eicosatetraenoyl-CoA => TG(14:1(9Z)/14:1(9Z)/20:4(8Z,11Z,14Z,17Z)) + Coenzyme A
DG(14:1(9Z)/14:1(9Z)/0:0) + Eicosapentaenoyl-CoA => TG(14:1(9Z)/14:1(9Z)/20:5(5Z,8Z,11Z,14Z,17Z)) + Coenzyme A
DG(14:1(9Z)/14:1(9Z)/0:0) + Clupanodonoyl-CoA => TG(14:1(9Z)/14:1(9Z)/22:5(7Z,10Z,13Z,16Z,19Z)) + Coenzyme A
DG(14:1(9Z)/14:1(9Z)/0:0) + Docosahexaenoyl-CoA => TG(14:1(9Z)/14:1(9Z)/22:6(4Z,7Z,10Z,13Z,16Z,19Z)) + Coenzyme A
DG(14:1(9Z)/16:1(9Z)/0:0) + Myristoleoyl-CoA => TG(14:1(9Z)/16:1(9Z)/14:1(9Z)) + Coenzyme A
DG(14:1(9Z)/16:1(9Z)/0:0) + Palmitoleyl-CoA => TG(14:1(9Z)/16:1(9Z)/16:1(9Z)) + Coenzyme A
DG(14:1(9Z)/16:1(9Z)/0:0) + cis-Vaccenoyl-CoA => TG(14:1(9Z)/16:1(9Z)/18:1(11Z)) + Coenzyme A
DG(14:1(9Z)/16:1(9Z)/0:0) + Oleoyl-CoA => TG(14:1(9Z)/16:1(9Z)/18:1(9Z)) + Coenzyme A
DG(14:1(9Z)/16:1(9Z)/0:0) + Gondoyl-CoA => TG(14:1(9Z)/16:1(9Z)/20:1(11Z)) + Coenzyme A
DG(14:1(9Z)/16:1(9Z)/0:0) + Meadoyl-CoA => TG(14:1(9Z)/16:1(9Z)/20:3(5Z,8Z,11Z)) + Coenzyme A
DG(14:1(9Z)/16:1(9Z)/0:0) + Erucoyl-CoA => TG(14:1(9Z)/16:1(9Z)/22:1(13Z)) + Coenzyme A
DG(14:1(9Z)/16:1(9Z)/0:0) + Nervonoyl-CoA => TG(14:1(9Z)/16:1(9Z)/24:1(15Z)) + Coenzyme A
DG(14:1(9Z)/16:1(9Z)/0:0) + Linoleoyl-CoA => TG(14:1(9Z)/16:1(9Z)/18:2(9Z,12Z)) + Coenzyme A
DG(14:1(9Z)/16:1(9Z)/0:0) + γ-Linolenoyl-CoA => TG(14:1(9Z)/16:1(9Z)/18:3(6Z,9Z,12Z)) + Coenzyme A
DG(14:1(9Z)/16:1(9Z)/0:0) + Arachidonyl-CoA => TG(14:1(9Z)/16:1(9Z)/20:4(5Z,8Z,11Z,14Z)) + Coenzyme A
DG(14:1(9Z)/16:1(9Z)/0:0) + Docosadienoyl-CoA => TG(14:1(9Z)/16:1(9Z)/22:2(13Z,16Z)) + Coenzyme A
DG(14:1(9Z)/16:1(9Z)/0:0) + Adrenoyl-CoA => TG(14:1(9Z)/16:1(9Z)/22:4(7Z,10Z,13Z,16Z)) + Coenzyme A
DG(14:1(9Z)/16:1(9Z)/0:0) + Osbondoyl-CoA => TG(14:1(9Z)/16:1(9Z)/22:5(4Z,7Z,10Z,13Z,16Z)) + Coenzyme A
DG(14:1(9Z)/16:1(9Z)/0:0) + α-Linolenoyl-CoA => TG(14:1(9Z)/16:1(9Z)/18:3(9Z,12Z,15Z)) + Coenzyme A
DG(14:1(9Z)/16:1(9Z)/0:0) + Stearidonoyl-CoA => TG(14:1(9Z)/16:1(9Z)/18:4(6Z,9Z,12Z,15Z)) + Coenzyme A
DG(14:1(9Z)/16:1(9Z)/0:0) + Eicosatetraenoyl-CoA => TG(14:1(9Z)/16:1(9Z)/20:4(8Z,11Z,14Z,17Z)) + Coenzyme A
DG(14:1(9Z)/16:1(9Z)/0:0) + Eicosapentaenoyl-CoA => TG(14:1(9Z)/16:1(9Z)/20:5(5Z,8Z,11Z,14Z,17Z)) + Coenzyme A
DG(14:1(9Z)/16:1(9Z)/0:0) + Clupanodonoyl-CoA => TG(14:1(9Z)/16:1(9Z)/22:5(7Z,10Z,13Z,16Z,19Z)) + Coenzyme A
DG(14:1(9Z)/16:1(9Z)/0:0) + Docosahexaenoyl-CoA => TG(14:1(9Z)/16:1(9Z)/22:6(4Z,7Z,10Z,13Z,16Z,19Z)) + Coenzyme A
DG(14:1(9Z)/18:1(11Z)/0:0) + Myristoleoyl-CoA => TG(14:1(9Z)/18:1(11Z)/14:1(9Z)) + Coenzyme A
DG(14:1(9Z)/18:1(11Z)/0:0) + Palmitoleyl-CoA => TG(14:1(9Z)/18:1(11Z)/16:1(9Z)) + Coenzyme A
DG(14:1(9Z)/18:1(11Z)/0:0) + cis-Vaccenoyl-CoA => TG(14:1(9Z)/18:1(11Z)/18:1(11Z)) + Coenzyme A
DG(14:1(9Z)/18:1(11Z)/0:0) + Oleoyl-CoA => TG(14:1(9Z)/18:1(11Z)/18:1(9Z)) + Coenzyme A
DG(14:1(9Z)/18:1(11Z)/0:0) + Gondoyl-CoA => TG(14:1(9Z)/18:1(11Z)/20:1(11Z)) + Coenzyme A
DG(14:1(9Z)/18:1(11Z)/0:0) + Meadoyl-CoA => TG(14:1(9Z)/18:1(11Z)/20:3(5Z,8Z,11Z)) + Coenzyme A
DG(14:1(9Z)/18:1(11Z)/0:0) + Erucoyl-CoA => TG(14:1(9Z)/18:1(11Z)/22:1(13Z)) + Coenzyme A
DG(14:1(9Z)/18:1(11Z)/0:0) + Nervonoyl-CoA => TG(14:1(9Z)/18:1(11Z)/24:1(15Z)) + Coenzyme A
DG(14:1(9Z)/18:1(11Z)/0:0) + Linoleoyl-CoA => TG(14:1(9Z)/18:1(11Z)/18:2(9Z,12Z)) + Coenzyme A
DG(14:1(9Z)/18:1(11Z)/0:0) + γ-Linolenoyl-CoA => TG(14:1(9Z)/18:1(11Z)/18:3(6Z,9Z,12Z)) + Coenzyme A
DG(14:1(9Z)/18:1(11Z)/0:0) + Arachidonyl-CoA => TG(14:1(9Z)/18:1(11Z)/20:4(5Z,8Z,11Z,14Z)) + Coenzyme A
DG(14:1(9Z)/18:1(11Z)/0:0) + Docosadienoyl-CoA => TG(14:1(9Z)/18:1(11Z)/22:2(13Z,16Z)) + Coenzyme A
DG(14:1(9Z)/18:1(11Z)/0:0) + Adrenoyl-CoA => TG(14:1(9Z)/18:1(11Z)/22:4(7Z,10Z,13Z,16Z)) + Coenzyme A
DG(14:1(9Z)/18:1(11Z)/0:0) + Osbondoyl-CoA => TG(14:1(9Z)/18:1(11Z)/22:5(4Z,7Z,10Z,13Z,16Z)) + Coenzyme A
DG(14:1(9Z)/18:1(11Z)/0:0) + α-Linolenoyl-CoA => TG(14:1(9Z)/18:1(11Z)/18:3(9Z,12Z,15Z)) + Coenzyme A
DG(14:1(9Z)/18:1(11Z)/0:0) + Stearidonoyl-CoA => TG(14:1(9Z)/18:1(11Z)/18:4(6Z,9Z,12Z,15Z)) + Coenzyme A
DG(14:1(9Z)/18:1(11Z)/0:0) + Eicosatetraenoyl-CoA => TG(14:1(9Z)/18:1(11Z)/20:4(8Z,11Z,14Z,17Z)) + Coenzyme A
DG(14:1(9Z)/18:1(11Z)/0:0) + Eicosapentaenoyl-CoA => TG(14:1(9Z)/18:1(11Z)/20:5(5Z,8Z,11Z,14Z,17Z)) + Coenzyme A
DG(14:1(9Z)/18:1(11Z)/0:0) + Clupanodonoyl-CoA => TG(14:1(9Z)/18:1(11Z)/22:5(7Z,10Z,13Z,16Z,19Z)) + Coenzyme A
DG(14:1(9Z)/18:1(11Z)/0:0) + Docosahexaenoyl-CoA => TG(14:1(9Z)/18:1(11Z)/22:6(4Z,7Z,10Z,13Z,16Z,19Z)) + Coenzyme A
DG(14:1(9Z)/18:1(9Z)/0:0) + Myristoleoyl-CoA => TG(14:1(9Z)/18:1(9Z)/14:1(9Z)) + Coenzyme A
DG(14:1(9Z)/18:1(9Z)/0:0) + Palmitoleyl-CoA => TG(14:1(9Z)/18:1(9Z)/16:1(9Z)) + Coenzyme A